Path2Models BMID000000141813: Citrate cycle (TCA cycle)
Organism: Lysinibacillus sphaericus (strain C3-41)
26 reactions and 41 genes.
The model assigns no subsystems; reactions are grouped by the KEGG pathway of their KEGG reaction, so a group may be only a fragment of its pathway. Arrows are two-way because the pipeline did not curate directions.

reaction | equation | compartment | EC | gene rule | PMID
MNXR5404_i: oxalosuccinate carboxy-lyase (2-oxoglutarate-forming) | H(+) + oxalatosuccinate(3-) ⇌ CO(2) + 2-oxoglutarate | intracellular | 1.1.1.41, 1.1.1.42, 4.1.1.- | Bsph_4121 or MetaCyc_GJEL_4094_MONOMER | -
MNXR3972_i: 2-oxoglutarate:ferredoxin oxidoreductase (decarboxylating) | 2 H(+) + CO(2) + 2 reduced ferredoxin + succinyl-CoA(5-) ⇌ CoA + 2 oxidized ferredoxin + 2-oxoglutarate | intracellular | 1.2.7.3 | Bsph_1641 or Bsph_1642 or Bsph_1277 or Bsph_1366 or Bsph_2785 or Bsph_2786 or Bsph_3495 | -
MNXR59171_i: R00621 | 2 H(+) + 2-oxoglutarate + Thiamine diphosphate ⇌ CO(2) + 3-Carboxy-1-hydroxypropyl-ThPP | intracellular | 1.2.4.2 | Bsph_2785 or Bsph_1277 or Bsph_1366 or Bsph_1641 or Bsph_1642 or Bsph_2786 or Bsph_3495 | -
MNXR59473_i: R03316 | [Dihydrolipoyllysine-residue succinyltransferase] S-succinyldihydrolipoyllysine + Thiamine diphosphate ⇌ 3-Carboxy-1-hydroxypropyl-ThPP + Enzyme N6-(lipoyl)lysine | intracellular | 1.2.4.2 | Bsph_2785 or Bsph_1277 or Bsph_1366 or Bsph_1641 or Bsph_1642 or Bsph_2786 or Bsph_3495 | -
MNXR59470_i: R03270 | H(+) + [Dihydrolipoyllysine-residue acetyltransferase] S-acetyldihydrolipoyllysine + Thiamine diphosphate ⇌ 2-Hydroxyethyl-ThPP + Enzyme N6-(lipoyl)lysine | intracellular | 1.2.4.1 | Bsph_1363 or Bsph_1364 or Bsph_1277 or Bsph_1365 or Bsph_1366 or Bsph_3495 | -
MNXR59103_i: pyruvate:thiamin diphosphate acetaldehydetransferase (decarboxylating) | H(+) + H(+) + pyruvate + Thiamine diphosphate ⇌ CO(2) + 2-Hydroxyethyl-ThPP | intracellular | 1.2.4.1, 2.2.1.6, 4.1.1.1 | Bsph_1363 or Bsph_1364 or Bsph_3388 or Bsph_3389 or Bsph_4726 or Bsph_1277 or Bsph_1365 or Bsph_1366 or Bsph_3495 or MetaCyc_GJEL_1409_MONOMER or MetaCyc_GJEL_1410_MONOMER | -
MNXR4383_i: ATP:oxaloacetate carboxy-lyase (transphosphorylating;phosphoenolpyruvate-forming) | CO(2) + ADP + phosphoenolpyruvate ⇌ ATP + oxaloacetate | intracellular | 4.1.1.49 | Bsph_4252 or MetaCyc_GJEL_4221_MONOMER | -
MNXR1298_i: acetyl-CoA:oxaloacetate C-acetyltransferase (thioester-hydrolysing) | H2O + acetyl-CoA(4-) + oxaloacetate ⇌ H(+) + CoA + citrate | intracellular | 2.3.3.1, 2.3.3.3, 4.1.3.7 | Bsph_2971 or MetaCyc_GJEL_2976_MONOMER | -
MNXR443_i: citrate hydro-lyase (cis-aconitate-forming) | H2O + cis-aconitate(3-) ⇌ citrate | intracellular | 4.2.1.3, 4.2.1.4 | Bsph_3053 or MetaCyc_GJEL_3050_MONOMER | -
MNXR389_i: acetyl-CoA:oxaloacetate C-acetyltransferase [(pro-S)-carboxymethyl-forming, ADP-phosphorylating] | CoA + citrate + ATP ⇌ acetyl-CoA(4-) + oxaloacetate + ADP + phosphate | intracellular | 2.3.3.8, 4.1.3.6 | Bsph_2971 | -
MNXR15075_i: acetyl-CoA:enzyme N6-(dihydrolipoyl)lysine S-acetyltransferase | dihydrolipoylprotein + acetyl-CoA(4-) ⇌ CoA + [Dihydrolipoyllysine-residue acetyltransferase] S-acetyldihydrolipoyllysine | intracellular | 2.3.1.12 | Bsph_1365 or Bsph_1277 or Bsph_1363 or Bsph_1364 or Bsph_1366 or Bsph_3495 | -
MNXR56605_i: pyruvate:ferredoxin 2-oxidoreductase (CoA-acetylating) | H(+) + CO(2) + reduced ferredoxin + acetyl-CoA(4-) ⇌ CoA + oxidized ferredoxin + pyruvate | intracellular | 1.2.7.-, 1.2.7.1 | Bsph_1277 or Bsph_1363 or Bsph_1364 or Bsph_1365 or Bsph_1366 or Bsph_3495 | -
MNXR4112_i: Pyruvate:carbon-dioxide ligase (ADP-forming) | pyruvate + ATP + bicarbonate ⇌ H(+) + oxaloacetate + ADP + phosphate | intracellular | 6.4.1.1 | Bsph_1392 or MetaCyc_GJEL_1438_MONOMER | -
MNXR3464_i: (S)-malate:NAD+ oxidoreductase | H(+) + NADH(2-) + oxaloacetate ⇌ NAD(+) + (S)-malate | intracellular | 1.1.1.299, 1.1.1.37, 1.1.1.38 | Bsph_2109 or Bsph_4120 or MetaCyc_GJEL_2138_MONOMER or MetaCyc_GJEL_4093_MONOMER | -
MNXR2338_i: (S)-malate hydro-lyase (fumarate-forming) | H2O + fumarate(2-) ⇌ (S)-malate | intracellular | 4.2.1.2 | Bsph_0300 or Bsph_2397 or MetaCyc_GJEL_313_MONOMER or MetaCyc_GJEL_2415_MONOMER | -
MNXR60456_i: enzyme N6-(dihydrolipoyl)lysine:NAD+ oxidoreductase | H(+) + NADH(2-) + Enzyme N6-(lipoyl)lysine ⇌ dihydrolipoylprotein + NAD(+) | intracellular | 1.8.1.4 | Bsph_1277 or Bsph_1366 or Bsph_3495 or Bsph_1641 or Bsph_1642 or Bsph_2785 or Bsph_2786 or Bsph_3492 or Bsph_3493 or Bsph_3494 or Bsph_1363 or Bsph_1364 or Bsph_1365 | -
MNXR15076_i: succinyl-CoA:enzyme N6-(dihydrolipoyl)lysine S-succinyltransferase | dihydrolipoylprotein + succinyl-CoA(5-) ⇌ CoA + [Dihydrolipoyllysine-residue succinyltransferase] S-succinyldihydrolipoyllysine | intracellular | 2.3.1.61 | Bsph_2786 or Bsph_1277 or Bsph_1366 or Bsph_1641 or Bsph_1642 or Bsph_2785 or Bsph_3495 | -
MNXR31728_i: Isocitrate:NAD+ oxidoreductase (decarboxylating) | NAD(+) + isocitrate(3-) ⇌ NADH(2-) + CO(2) + 2-oxoglutarate | intracellular | 1.1.1.286, 1.1.1.41 | Bsph_4121 | -
MNXR55831_i: GTP:oxaloacetate carboxy-lyase (adding GTP;phosphoenolpyruvate-forming) | H(+) + oxaloacetate + GTP ⇌ CO(2) + GDP(2-) + phosphoenolpyruvate | intracellular | 4.1.1.32 | Bsph_4252 | -
MNXR57656_i: ITP:oxaloacetate carboxy-lyase (adding ITP; phosphoenolpyruvate-forming) | H(+) + CO(2) + phosphoenolpyruvate + IDP ⇌ ITP(3-) + oxaloacetate | intracellular | 4.1.1.32, 4.1.1.49 | Bsph_4252 | -
MNXR59181_i: Succinate:CoA ligase (IDP-forming) | H(+) + phosphate + IDP + succinyl-CoA(5-) ⇌ CoA + succinate(2-) + ITP(3-) | intracellular | 6.2.1.4 | Bsph_1537 or Bsph_1538 | -
MNXR4958_i: Succinate:CoA ligase (ADP-forming) | ADP + phosphate + succinyl-CoA(5-) ⇌ CoA + succinate(2-) + ATP | intracellular | 6.2.1.4, 6.2.1.5 | Bsph_1537 or Bsph_1538 | -
MNXR55927_i: Succinate:CoA ligase (GDP-forming) | H(+) + CoA + succinate(2-) + GTP ⇌ GDP(2-) + phosphate + succinyl-CoA(5-) | intracellular | 6.2.1.4 | Bsph_1537 or Bsph_1538 | -
MNXR35686_i: Succinate:ubiquinone oxidoreductase | succinate(2-) + Ubiquinone ⇌ Ubiquinol + fumarate(2-) | intracellular | 1.3.5.1 | Bsph_4052 or Bsph_4053 or Bsph_4054 | -
MNXR35657_i: Isocitrate:NADP+ oxidoreductase | H(+) + oxalatosuccinate(3-) + NADPH ⇌ NADP(+) + isocitrate(3-) | intracellular | 1.1.1.42 | Bsph_4121 | -
MNXR30609_i: isocitrate hydro-lyase (cis-aconitate-forming) | H2O + cis-aconitate(3-) ⇌ isocitrate(3-) | intracellular | 4.2.1.3 | Bsph_3053 | -

Genes: Bsph_1363, Bsph_1364, Bsph_3388, Bsph_3389, Bsph_4726, Bsph_1277, Bsph_1365, Bsph_1366, Bsph_3495, MetaCyc_GJEL_1409_MONOMER, MetaCyc_GJEL_1410_MONOMER, Bsph_1641, Bsph_1642, Bsph_2785, Bsph_2786, Bsph_3492, Bsph_3493, Bsph_3494, Bsph_4252, MetaCyc_GJEL_4221_MONOMER, Bsph_1537, Bsph_1538, Bsph_4121, MetaCyc_GJEL_4094_MONOMER, Bsph_0300, Bsph_2397, MetaCyc_GJEL_313_MONOMER, MetaCyc_GJEL_2415_MONOMER, Bsph_3053, MetaCyc_GJEL_3050_MONOMER, Bsph_2971, MetaCyc_GJEL_2976_MONOMER, Bsph_2109, Bsph_4120, MetaCyc_GJEL_2138_MONOMER, MetaCyc_GJEL_4093_MONOMER, Bsph_1392, MetaCyc_GJEL_1438_MONOMER, Bsph_4052, Bsph_4053, Bsph_4054